Aminobenzoate degradation in Pseudomonas aeruginosa SJTD 1
Subsystem of AGORA2 Pseudomonas aeruginosa SJTD 1, a genome-scale metabolic model of Pseudomonas aeruginosa SJTD 1, version 2.01. It holds 10 reactions and 17 genes.
Reactions are grouped by the subsystem they have in other AGORA2 strains.

reaction | equation | compartment | EC | gene rule | PMID
4HBZCL: 4 hydroxybenzoate carboxy lyase phenol forming | 4-hydroxybenzoate + H+ ⇌ CO2 + Phenol | cytoplasm | - | A214_RS07930 | -
ADAPH: Aryl dialkyl phosphate hydrolase | Aryl dialkyl phosphate + H2O ⇌ Dialkyl phosphate + H+ + Phenol | cytoplasm | - | A214_RS14810 or WP_003100114.1 | -
4NTPPH2: 4-Nitrophenyl phosphate phosphohydrolase | 4-nitrophenyl phosphate(2-) + H2O → H+ + phosphate + 4-Hydroxynitrobenzene, p-Nitrophenol | cytoplasm | 3.1.3.1, 3.1.3.2, 3.1.3.41 | A214_RS25045 or WP_017148747.1 or WP_003112133.1 or WP_003143075.1 | -
AAT: ATP:anthranilate N-adenylyltransferase | anthranilate + ATP ⇌ N-Adenylylanthranilate + Diphosphate | cytoplasm | - | A214_RS26805 | -
ABZOOR: 4-aminobenzoate,NADPH:oxygen oxidoreductase (1-hydroxylating, decarboxylating) | 4-Aminobenzoate + 2 H+ + NADPH + O2 → 4-Aminophenol + CO2 + H2O + NADP+ | cytoplasm | - | A214_RS00490 or A214_RS19555 | -
ABZOR: 4-aminobenzoate,NADH:oxygen oxidoreductase (1-hydroxylating, decarboxylating) | 4-Aminobenzoate + 2 H+ + NADH + O2 → 4-Aminophenol + CO2 + H2O + NAD+ | cytoplasm | - | A214_RS19555 or A214_RS00490 | -
BZAMAH: Acylamide aminohydrolase | Benzamide + H2O → benzoate + Ammonium | cytoplasm | 3.5.1.4 | A214_RS27515 or A214_RS25400 or A214_RS26505 | -
DGLTAH: Digallate acylhydrolase | Digallate + H2O ⇌ 2 Gallate + H+ | cytoplasm | - | WP_010793523.1 or WP_003084070.1 | -
DHPGH: Dihydrophloroglucinol hydrolase | Dihydrophloroglucinol + H2O ⇌ 3-Hydroxy-5-oxohexanoate + H+ | cytoplasm | - | A214_RS23010 | -
MNBZALDL: Mandelonitrile benzaldehyde-lyase | Benzaldehyde cyanohydrin ⇌ Benzaldehyde + hydrogen cyanide | cytoplasm | - | WP_003091412.1 | -

Genes: A214_RS07930, A214_RS25045, WP_017148747.1, WP_003112133.1, WP_003143075.1, A214_RS26805, A214_RS00490, A214_RS19555, A214_RS14810, WP_003100114.1, A214_RS27515, A214_RS25400, A214_RS26505, WP_010793523.1, WP_003084070.1, A214_RS23010, WP_003091412.1